A KEGG organism pathway
Organism: Serratia sp. B1 (Prokaryotes > Bacteria > Enterobacteria > Serratia)
Projected from a reference pathway through KEGG orthologs, so not all of it need apply to this organism.
Only part of this genome's gene assignments is listed here.

## Reactions
Succinate + Quinone => Fumarate + Hydroquinone. Quinone + Succinate <=> Hydroquinone + Fumarate (R02164, EC 1.3.5.1). Catalysed by succinate dehydrogenase flavoprotein subunit: sdhA (QEP77_16415); succinate dehydrogenase iron-sulfur subunit: QEP77_16410; succinate dehydrogenase cytochrome b subunit: sdhC (QEP77_16425); succinate dehydrogenase membrane anchor subunit: sdhD (QEP77_16420); succinate dehydrogenase iron-sulfur subunit: QEP77_21345; succinate dehydrogenase subunit C: frdC (QEP77_21350); succinate dehydrogenase subunit D: frdD (QEP77_21355).
Ubiquinone + NADH + H+ => Ubiquinol + NAD+. Ubiquinone + NADH + H+ + 4 H+ <=> Ubiquinol + NAD+ + 4 H+ (R11945, EC 7.1.1.2). Catalysed by NADH-quinone oxidoreductase subunit A: nuoA (QEP77_05390); NADH-quinone oxidoreductase subunit E: nuoE (QEP77_05405); NADH-quinone oxidoreductase subunit F: nuoF (QEP77_05410); NADH-quinone oxidoreductase subunit G: nuoG (QEP77_05415); NADH-quinone oxidoreductase subunit H: nuoH (QEP77_05420); NADH-quinone oxidoreductase subunit I: nuoI (QEP77_05425); NADH-quinone oxidoreductase subunit J: nuoJ (QEP77_05430); NADH-quinone oxidoreductase subunit K: nuoK (QEP77_05435); NADH-quinone oxidoreductase subunit L: nuoL (QEP77_05440); NADH-quinone oxidoreductase subunit M: nuoM (QEP77_05445); NADH-quinone oxidoreductase subunit N: nuoN (QEP77_05450).

## Other genes on the map
cydX (QEP77_16370): cytochrome bd-I ubiquinol oxidase subunit X [K00424; EC 7.1.1.7]
cydA (QEP77_16380): cytochrome ubiquinol oxidase subunit I [K00425; EC 7.1.1.7]
cydB (QEP77_08260): cytochrome bd ubiquinol oxidase subunit II [K00426; EC 7.1.1.7]
cydB (QEP77_16375): cytochrome bd ubiquinol oxidase subunit II [K00426; EC 7.1.1.7]
ppk1 (QEP77_04160): polyphosphate kinase [K00937; EC 2.7.4.1]
ppa (QEP77_21100): inorganic pyrophosphatase [K01507; EC 3.6.1.1]
atpB (QEP77_23110): F-type H+-transporting ATPase subunit a [K02108]
atpA (QEP77_23090): F-type H+/Na+-transporting ATPase subunit alpha [K02111; EC 7.1.2.2, 7.2.2.1]
atpD (QEP77_23080): F-type H+/Na+-transporting ATPase subunit beta [K02112; EC 7.1.2.2, 7.2.2.1]
atpH (QEP77_23095): F-type H+-transporting ATPase subunit delta [K02113]
QEP77_23075: F0F1 ATP synthase subunit epsilon [K02114]
atpG (QEP77_23085): F-type H+-transporting ATPase subunit gamma [K02115]
cyoA (QEP77_17860): cytochrome o ubiquinol oxidase subunit II [K02297; EC 7.1.1.3]
cyoB (QEP77_17865): cytochrome o ubiquinol oxidase subunit I [K02298; EC 7.1.1.3]

Name of this pathway: Oxidative phosphorylation - Serratia sp. B1
KEGG pathway serb00190
Class: Metabolism > Energy metabolism

## Modules complete in this genome
Cytochrome bd ubiquinol oxidase (M00153)
NADH:quinone oxidoreductase, prokaryotes (M00144)
Succinate dehydrogenase, prokaryotes (M00149)
